SRR9274794.asm1 (Gibbons-Lab/2021_microbiome_course_data): Methylglyoxal Metabolism
Organism: an organism or community that the file does not name
4 reactions and 8 genes.
The model file names no subsystems; reactions are grouped by the subsystem or pathway that their identifiers have in BiGG, VMH, KEGG or MetaCyc, so a group may be only a fragment of its pathway.

reaction | equation | compartment | EC | gene rule | PMID
MGSA: Methylglyoxal synthase | Dihydroxyacetone phosphate -> Methylglyoxal + Phosphate | cytosol | 4.2.3.3 | k141_14_5 (can also be spontaneous) | -
ALR2: Aldose reductase (methylglyoxal) | H+ + Methylglyoxal + Nicotinamide adenine dinucleotide phosphate - reduced -> Acetol cytosol + Nicotinamide adenine dinucleotide phosphate | cytosol | 1.1.1.- | k141_17_8 or k141_25_1 or k141_48_4 or k141_64_13 or k141_76_65 | -
LALDO2x: D-Lactaldehyde:NAD+ 1-oxidoreductase | H+ + Methylglyoxal + Nicotinamide adenine dinucleotide - reduced -> D-Lactaldehyde + Nicotinamide adenine dinucleotide | cytosol | 1.1.1.78, 1.1.1.79 | k141_25_1 or k141_41_20 or k141_76_65 | -
LCARR: Lacaldehyde reductase (R-propane-1,2-diol forming) | H+ + D-Lactaldehyde + Nicotinamide adenine dinucleotide - reduced <-> (R)-Propane-1,2-diol + Nicotinamide adenine dinucleotide | cytosol | 1.1.1.77 | k141_14_44 or k141_25_1 | -